Generated by homology with MetaCyc database (JunGeng/Microbiota-D3): UDP-N-acetylmuramoyl-pentapeptide biosynthesis I (meso-diaminopimelate containing)
Organism: Turicibacter sanguinis
7 reactions and 7 genes.

1. glutamate racemase (GLUTRACE-RXN), EC 5.1.1.3
   L-glutamate ⇌ D-glutamate  (system)
   Genes: WP_055275429.1
   Rhea 12816; KEGG R00260

2. UDP-N-acetylmuramoylalanine--D-glutamate ligase;UDP-N-acetylmuramoyl-L-alaninemdashD-glutamate ligase (UDP-NACMURALA-GLU-LIG-RXN), EC 6.3.2.9
   ATP + UDP-N-acetyl-alpha-D-muramoyl-L-alanine + D-glutamate → ADP + H+ + phosphate + UDP-N-acetyl-alpha-D-muramoyl-L-alanyl-D-glutamate  (system)
   Genes: WP_055275006.1
   Rhea 16430; KEGG R02783

3. D-alanine-D-alanine ligase;D-alaninemdashD-alanine ligase;D-alanine--D-alanine ligase;D-alanine:D-alanine ligase (DALADALALIG-RXN), EC 6.3.2.4
   ATP + 2 D-alanine → ADP + D-alanyl-D-alanine + H+ + phosphate  (system)
   Genes: WP_055275553.1
   Rhea 11224; KEGG R01150

4. D-alanyl-D-alanine-adding enzyme;UDP-N-acetylmuramoyl-tripeptide--D-alanyl-D-alanine ligase (UDP-NACMURALGLDAPAALIG-RXN), EC 6.3.2.10
   ATP + D-alanyl-D-alanine + UDP-N-acetyl-alpha-D-muramoyl-L-alanyl-gamma-D-glutamyl-meso-2,6-diaminopimelate → ADP + UDP-N-acetyl-alpha-D-muramoyl-L-alanyl-gamma-D-glutamyl-meso-2,6-diaminopimeloyl-D-alanyl-D-alanine + H+ + phosphate  (system)
   Genes: WP_055243356.1
   Rhea 28375; KEGG R04617

5. UDP-N-acetylglucosamine 1-carboxyvinyltransferase;UDP-N-acetylglucosamine enolpyruvyl transferase (UDPNACETYLGLUCOSAMENOLPYRTRANS-RXN), EC 2.5.1.7
   phosphoenolpyruvate + UDP-N-acetyl-alpha-D-glucosamine → phosphate + UDP-N-acetyl-alpha-D-glucosamine-enolpyruvate  (system)
   Genes: WP_055275255.1
   Rhea 18682; KEGG R00660

6. UDP-N-acetylenolpyruvylglucosamine reductase;UDP-N-acetylenolpyruvoylglucosamine reductase (UDPNACETYLMURAMATEDEHYDROG-RXN), EC 1.3.1.98
   NADPH + H+ + UDP-N-acetyl-alpha-D-glucosamine-enolpyruvate → NADP+ + UDP-N-acetyl-alpha-D-muramate  (system)
   Genes: WP_055243187.1
   Rhea 12250; KEGG R03192

7. UDP-N-acetylmuramatemdashL-alanine ligase;UDP-N-acetylmuramate--L-alanine ligase;UDP-N-acetylmuramoyl--L-alanine ligase (UDP-NACMUR-ALA-LIG-RXN), EC 6.3.2.8
   ATP + L-alanine + UDP-N-acetyl-alpha-D-muramate → ADP + UDP-N-acetyl-alpha-D-muramoyl-L-alanine + H+ + phosphate  (system)
   Genes: WP_055276203.1
   Rhea 23373; KEGG R03193

Genes: WP_055275429.1, WP_055275553.1, WP_055243187.1, WP_055275255.1, WP_055243356.1, WP_055275006.1, WP_055276203.1